431947.7 (emmamglass/ProbioticsAndWomensHealth): Phenylalanine, tyrosine and tryptophan biosynthesis
Organism: Porphyromonas gingivalis ATCC 33277
11 reactions and 14 genes.
The model file names no subsystems; reactions are grouped by the subsystem or pathway that their identifiers have in BiGG, VMH, KEGG or MetaCyc, so a group may be only a fragment of its pathway.
Identifiers like pgn:PGN_0974 are KEGG genes, often of other species, which seem to stand in for this genome's matching genes.

1. Shikimate 5-Dehydrogenase, EC 1.1.1.25, 1.1.1.282
   NADP + Shikimate <=> NADPH + 3-Dehydroshikimate + H+  (cytosol)
   Genes: pgn:PGN_0974 or ptp:RCA23_c30470 or puv:PUV_21100

2. 3-DEHYDROQUINATE-DEHYDRATASE-RXN, EC 4.2.1.10
   5-Dehydroquinate <=> H2O + 3-Dehydroshikimate  (cytosol)
   Genes: puv:PUV_21100 or pgn:PGN_0386

3. L-arogenate:2-oxoglutarate aminotransferase, EC 2.6.1.57, 2.6.1.78
   Pretyrosine + Oxaloacetate <=> Prephenate + L-Aspartate  (cytosol)
   Genes: mdv:C5Q96_00430

4. 3-Dehydroquinate-Synthase-Rxn.D, EC 4.2.3.4
   DAHP => 5-Dehydroquinate + Phosphate  (cytosol)
   Genes: pgt:PGTDC60_1219

5. ATP:shikimate 3-phosphotransferase, EC 2.7.1.71
   ATP + Shikimate <=> ADP + H+ + 3-phosphoshikimate  (cytosol)
   Genes: pgi:PG_1593

6. 3-Phosphoshikimate 1-Carboxyvinyltransferase, EC 2.5.1.19
   3-phosphoshikimate + Phosphoenolpyruvate => Phosphate + 5-O--1-Carboxyvinyl-3-phosphoshikimate  (cytosol)
   Genes: pgn:PGN_1874 or elt:FGE20_03965

7. Chorismate Synthase, EC 4.2.3.5
   5-O--1-Carboxyvinyl-3-phosphoshikimate => Phosphate + Chorismate  (cytosol)
   Genes: pgn:PGN_1104

8. ANS, EC 4.1.3.27
   Chorismate + L-Glutamine => Anthranilate + Pyruvate + L-Glutamate + H+  (cytosol)
   Genes: bba:Bd0234 or pgi:PG_0713

9. ANPRT, EC 2.4.2.18
   Anthranilate + PRPP => N-5-phosphoribosyl-anthranilate + PPi + H+  (cytosol)
   Genes: daa:AKL17_1428

10. Chorismate Pyruvate-Lyase (Amino-Accepting; Anthranilate-Forming), EC 4.1.3.27
   NH3 + Chorismate => H2O + Pyruvate + H+ + Anthranilate  (cytosol)
   Genes: bba:Bd0234 or pgi:PG_0713

11. Chorismate Mutase, EC 5.4.99.5
   Chorismate => Prephenate  (cytosol)
   Genes: pgi:PG_0885

Genes: pgn:PGN_0974, ptp:RCA23_c30470, puv:PUV_21100, bba:Bd0234, pgi:PG_0713, mdv:C5Q96_00430, pgt:PGTDC60_1219, pgn:PGN_1104, pgn:PGN_1874, elt:FGE20_03965, pgn:PGN_0386, daa:AKL17_1428, pgi:PG_0885, pgi:PG_1593